Fatty acid elongation in an organism or community that the file does not name
Subsystem of bin94.mdl (vicru93/Community-scale-metabolic-modelling-in-AD), a genome-scale metabolic model of an organism or community that the file does not name. It holds 14 reactions and 4 genes.
The model file names no subsystems; reactions are grouped by the subsystem or pathway that their identifiers have in BiGG, VMH, KEGG or MetaCyc, so a group may be only a fragment of its pathway.

1. Hexanoyl-CoA:acetyl-CoA C-acyltransferase (rxn03248_c0), EC 2.3.1.16
   CoA + 3-Oxooctanoyl-CoA => Acetyl-CoA + Hexanoyl-CoA  (cytosol)
   Genes: bin94.fa_assembly.RAST.CDS.1373 and bin94.fa_assembly.RAST.CDS.1466

2. butanoyl-CoA:acetyl-CoA C-butanoyltransferase (rxn00874_c0), EC 2.3.1.9, 2.3.1.16
   Acetyl-CoA + Butyryl-CoA <=> CoA + 3-Oxohexanoyl-CoA  (cytosol)
   Genes: (bin94.fa_assembly.RAST.CDS.1373 and bin94.fa_assembly.RAST.CDS.1466) or (bin94.fa_assembly.RAST.CDS.1373 and bin94.fa_assembly.RAST.CDS.1466)

3. (S)-Hydroxydecanoyl-CoA hydro-lyase (rxn03245_c0), EC 4.2.1.17, 4.2.1.74
   (S)-Hydroxydecanoyl-CoA <=> H2O + (2E)-Decenoyl-CoA  (cytosol)
   Genes: bin94.fa_assembly.RAST.CDS.71 and bin94.fa_assembly.RAST.CDS.71_mRNA

4. (S)-3-Hydroxydodecanoyl-CoA hydro-lyase (rxn02911_c0), EC 4.2.1.17, 4.2.1.74
   (S)-3-Hydroxydodecanoyl-CoA <=> H2O + (2E)-Dodecenoyl-CoA  (cytosol)
   Genes: bin94.fa_assembly.RAST.CDS.71 and bin94.fa_assembly.RAST.CDS.71_mRNA

5. (S)-3-Hydroxyhexadecanoyl-CoA hydro-lyase (rxn03240_c0), EC 4.2.1.17, 4.2.1.74
   (S)-3-Hydroxyhexadecanoyl-CoA <=> H2O + (2E)-Hexadecenoyl-CoA  (cytosol)
   Genes: bin94.fa_assembly.RAST.CDS.71 and bin94.fa_assembly.RAST.CDS.71_mRNA

6. Octanoyl-CoA:acetyl-CoA C-acyltransferase (rxn02680_c0), EC 2.3.1.16
   CoA + 3-Oxodecanoyl-CoA => Acetyl-CoA + Octanoyl-CoA  (cytosol)
   Genes: bin94.fa_assembly.RAST.CDS.1373 and bin94.fa_assembly.RAST.CDS.1466

7. myristoyl-CoA:acetylCoA C-myristoyltransferase (rxn02804_c0), EC 2.3.1.155, 2.3.1.16
   CoA + 3-Oxopalmitoyl-CoA => Acetyl-CoA + Myristoyl-CoA  (cytosol)
   Genes: bin94.fa_assembly.RAST.CDS.1373 and bin94.fa_assembly.RAST.CDS.1466

8. fatty-acyl-CoA synthase (n-C16:0CoA) (rxn09431_c0)
   2 NADPH + 3 H+ + Malonyl-CoA + Myristoyl-CoA => H2O + 2 NADP + CoA + CO2 + Palmitoyl-CoA  (cytosol)

9. fatty-acyl-CoA synthase (n-C18:0CoA) (rxn09427_c0)
   2 NADPH + 3 H+ + Malonyl-CoA + Palmitoyl-CoA => H2O + 2 NADP + CoA + CO2 + strcoa  (cytosol)

10. (S)-Hydroxyoctanoyl-CoA hydro-lyase (rxn03247_c0), EC 4.2.1.17, 4.2.1.74
   (S)-Hydroxyoctanoyl-CoA <=> H2O + (2E)-Octenoyl-CoA  (cytosol)
   Genes: bin94.fa_assembly.RAST.CDS.71 and bin94.fa_assembly.RAST.CDS.71_mRNA

11. Decanoyl-CoA:acetyl-CoA C-acyltransferase (rxn03243_c0), EC 2.3.1.16
   CoA + 3-Oxododecanoyl-CoA => Acetyl-CoA + Decanoyl-CoA  (cytosol)
   Genes: bin94.fa_assembly.RAST.CDS.1373 and bin94.fa_assembly.RAST.CDS.1466

12. (S)-3-Hydroxytetradecanoyl-CoA hydro-lyase (rxn03241_c0), EC 4.2.1.17, 4.2.1.74
   (S)-3-Hydroxytetradecanoyl-CoA <=> H2O + (2E)-Tetradecenoyl-CoA  (cytosol)
   Genes: bin94.fa_assembly.RAST.CDS.71 and bin94.fa_assembly.RAST.CDS.71_mRNA

13. (S)-Hydroxyhexanoyl-CoA hydro-lyase (rxn03250_c0), EC 4.2.1.17, 4.2.1.74, 4.2.1.-
   (S)-Hydroxyhexanoyl-CoA <=> H2O + (2E)-Hexenoyl-CoA  (cytosol)
   Genes: bin94.fa_assembly.RAST.CDS.71 and bin94.fa_assembly.RAST.CDS.71_mRNA

14. Lauroyl-CoA:acetyl-CoA C-acyltransferase (rxn06510_c0), EC 2.3.1.16
   CoA + 3-Oxotetradecanoyl-CoA => Acetyl-CoA + Lauroyl-CoA  (cytosol)
   Genes: bin94.fa_assembly.RAST.CDS.1373 and bin94.fa_assembly.RAST.CDS.1466